reference_database_500 (csiro/PLUM): Sphingolipid metabolism
Organism: Pseudomonas aeruginosa PAO1
3 reactions.
The model file names no subsystems; reactions are grouped by the subsystem or pathway that their identifiers have in BiGG, VMH, KEGG or MetaCyc, so a group may be only a fragment of its pathway.

reaction | equation | compartment | EC | gene rule | PMID
Inositol phosphorylceramide synthase  ceramide 1  24C   yeast specific | Ceramide 1 Sphinganinen C240 C42H85NO3 + 0.01 Phosphatidyl 1D myo inositol yeast specific C4140H7644O1300P100 => 0.01 1 2 Diacylglycerol yeast specific C3540H6644O500 + 0.01 Inositol phosphorylceramide ceramide 1 24C yeast specific C4800H9500N100O1100P100 | cytosol | - | - | -
Alpha-N-acetylgalactosaminide alpha-2,6-sialyltransferase 3 | CMP-N-acetylneuraminate + GM1b (homo sapiens) => CMP C9H12N3O8P + GD1a (homo sapiens) + H+ | Golgi apparatus | - | - | -
Alpha-N-acetylgalactosaminide alpha-2,6-sialyltransferase 2 | Sialyl galactosylgloboside + CMP-N-acetylneuraminate => Sialyl (2,3) sialyl (2,6) galactosylgloboside + CMP C9H12N3O8P + H+ | Golgi apparatus | - | - | -